One subsystem of BGN4_eu (carrascomj/mmodes), a genome-scale metabolic model of Bifidobacterium bifidum BGN4: 7 reactions and 5 genes.
The model file names no subsystems; reactions are grouped by the subsystem or pathway that their identifiers have in BiGG, VMH, KEGG or MetaCyc, so a group may be only a fragment of its pathway.

reaction | equation | compartment | EC | gene rule | PMID
Methyltransferase | 5 Methyltetrahydropteroyltri L glutamate + S-Adenosyl-L-homocysteine + H+ <=> S-Adenosyl-L-methionine + Tetrahydropteroyltri L glutamate | cytosol | 2.1.1.- | 484020.6.peg.882 | -
S-adenosylhomocysteine nucleosidase reversible | S-Adenosyl-L-homocysteine + H2O <=> Adenine + S-Ribosyl-L-homocysteine | cytosol | 3.2.2.9 | 484020.6.peg.1608 and 484020.6.peg.1608 | -
L-methionine-S-oxide reductase, reversible | L-Methionine Sulfoxide + Reduced thioredoxin <=> H2O + L-methionine + Oxidized thioredoxin | cytosol | 1.8.4.13, 1.8.4.14 | 484020.6.peg.101 | -
cysteine synthase (Thiosulfate) | O-Acetyl-L-serine + Reduced thioredoxin + thiosulfate(2-) <=> acetate + L-cysteine + H+ + Sulfite + Oxidized thioredoxin | cytosol | 2.5.1.47 | 484020.6.peg.1345 | -
5 methyltetrahydropteroyltriglutamate homocysteine S methyltransferase | 5 Methyltetrahydropteroyltri L glutamate + L-homocysteine => L-methionine + Tetrahydropteroyltri L glutamate | cytosol | 2.1.1.14 | 484020.6.peg.882 | -
Serine acetyltransferase (EC 2.3.1.30) | Acetyl-CoA + L-serine => O-Acetyl-L-serine + CoA | cytosol | 2.3.1.30 | - | -
L-serine ammonia-lyase Glycine, serine and threonine metabolism EC:4.3.1.17 | L-serine => Ammonium + pyruvate | cytosol | 4.3.1.17 | 484020.6.peg.722 | -

Genes: 484020.6.peg.882, 484020.6.peg.1608, 484020.6.peg.1345, 484020.6.peg.101, 484020.6.peg.722

Subsystem: Methionine and cysteine metabolism